# Biosynthesis of secondary metabolites - Streptococcus mitis (part 1 of 2)
KEGG pathway smb01110
Organism: Streptococcus mitis (Prokaryotes > Bacteria > Bacilli > Streptococcus)
Genes are placed on KEGG's reference pathway by orthology. The organism may not use every step.
Class: Pathway map

## Valine/isoleucine biosynthesis, pyruvate => valine / 2-oxobutanoate => isoleucine (module M00019, complete in this genome)
1) Pyruvate <=> (S)-2-Acetolactate. (S)-2-Acetolactate + CO2 <=> 2 Pyruvate (R00226, EC 2.2.1.6). Catalysed by acetolactate synthase I/II/III large subunit: ilvB (smi_1825); acetolactate synthase I/III small subunit: ilvN (smi_1824).
2) (S)-2-Acetolactate <=> 3-Hydroxy-3-methyl-2-oxobutanoic acid (R05071, EC 1.1.1.86). Catalysed by ketol-acid reductoisomerase: ilvC (smi_1823).
3) 3-Hydroxy-3-methyl-2-oxobutanoic acid <=> (R)-2,3-Dihydroxy-3-methylbutanoate. (R)-2,3-Dihydroxy-3-methylbutanoate + NADP+ <=> 3-Hydroxy-3-methyl-2-oxobutanoic acid + NADPH + H+ (R04440, EC 1.1.1.86). Catalysed by ketol-acid reductoisomerase: ilvC.
- Alternative to steps 2-3: (S)-2-Acetolactate => (R)-2,3-Dihydroxy-3-methylbutanoate. (R)-2,3-Dihydroxy-3-methylbutanoate + NADP+ <=> (S)-2-Acetolactate + NADPH + H+ (R04439, EC 1.1.1.86). Catalysed by ketol-acid reductoisomerase: ilvC.
4) (R)-2,3-Dihydroxy-3-methylbutanoate <=> 3-Methyl-2-oxobutanoic acid. (R)-2,3-Dihydroxy-3-methylbutanoate <=> 3-Methyl-2-oxobutanoic acid + H2O (R04441, EC 4.2.1.9). Catalysed by dihydroxy-acid dehydratase: ilvD (smi_0113).
5) 3-Methyl-2-oxobutanoic acid <=> L-Valine. L-Valine + 2-Oxoglutarate <=> 3-Methyl-2-oxobutanoic acid + L-Glutamate (R01214, EC 2.6.1.42). Catalysed by branched-chain amino acid aminotransferase: ilvE (smi_0906).
6) New starting compound: 2-Oxobutanoate <=> (S)-2-Aceto-2-hydroxybutanoate. Pyruvate + 2-Oxobutanoate <=> (S)-2-Aceto-2-hydroxybutanoate + CO2 (R08648, EC 2.2.1.6). Catalysed by acetolactate synthase I/II/III large subunit: ilvB; acetolactate synthase I/III small subunit: ilvN.
7) (S)-2-Aceto-2-hydroxybutanoate <=> (R)-3-Hydroxy-3-methyl-2-oxopentanoate (R05069, EC 1.1.1.86). Catalysed by ketol-acid reductoisomerase: ilvC.
8) (R)-3-Hydroxy-3-methyl-2-oxopentanoate <=> (R)-2,3-Dihydroxy-3-methylpentanoate. (R)-2,3-Dihydroxy-3-methylpentanoate + NADP+ <=> (R)-3-Hydroxy-3-methyl-2-oxopentanoate + NADPH + H+ (R05068, EC 1.1.1.86). Catalysed by ketol-acid reductoisomerase: ilvC.
9) (R)-2,3-Dihydroxy-3-methylpentanoate <=> (S)-3-Methyl-2-oxopentanoic acid. (R)-2,3-Dihydroxy-3-methylpentanoate <=> (S)-3-Methyl-2-oxopentanoic acid + H2O (R05070, EC 4.2.1.9). Catalysed by dihydroxy-acid dehydratase: ilvD.
10) (S)-3-Methyl-2-oxopentanoic acid <=> L-Isoleucine. L-Isoleucine + 2-Oxoglutarate <=> (S)-3-Methyl-2-oxopentanoic acid + L-Glutamate (R02199, EC 2.6.1.42). Catalysed by branched-chain amino acid aminotransferase: ilvE.

## Tryptophan biosynthesis, chorismate => tryptophan (module M00023, complete in this genome)
1) Chorismate <=> Anthranilate. Chorismate + Ammonia <=> Anthranilate + Pyruvate + H2O (R00985, EC 4.1.3.27). Catalysed by anthranilate synthase component I: smi_0541; anthranilate synthase component II: smi_0542. Alternatively: Chorismate + L-Glutamine <=> Anthranilate + Pyruvate + L-Glutamate (R00986, EC 4.1.3.27). Catalysed by anthranilate synthase component I: smi_0541; anthranilate synthase component II: smi_0542.
2) Anthranilate <=> N-(5-Phospho-D-ribosyl)anthranilate. N-(5-Phospho-D-ribosyl)anthranilate + Diphosphate <=> Anthranilate + 5-Phospho-alpha-D-ribose 1-diphosphate (R01073, EC 2.4.2.18). Catalysed by anthranilate phosphoribosyltransferase: smi_0543.
3) N-(5-Phospho-D-ribosyl)anthranilate <=> 1-(2-Carboxyphenylamino)-1-deoxy-D-ribulose 5-phosphate (R03509, EC 5.3.1.24). Catalysed by phosphoribosylanthranilate isomerase: smi_0545.
4) 1-(2-Carboxyphenylamino)-1-deoxy-D-ribulose 5-phosphate <=> Indoleglycerol phosphate. 1-(2-Carboxyphenylamino)-1-deoxy-D-ribulose 5-phosphate <=> Indoleglycerol phosphate + CO2 + H2O (R03508, EC 4.1.1.48). Catalysed by indole-3-glycerol phosphate synthase: smi_0544.
5) Indoleglycerol phosphate <=> L-Tryptophan. L-Serine + Indoleglycerol phosphate <=> L-Tryptophan + D-Glyceraldehyde 3-phosphate + H2O (R02722, EC 4.2.1.20). Catalysed by tryptophan synthase alpha chain: smi_0547; tryptophan synthase beta chain: smi_0546.

## Threonine biosynthesis, aspartate => homoserine => threonine (module M00018, complete in this genome)
1) L-Aspartate <=> 4-Phospho-L-aspartate. ATP + L-Aspartate <=> ADP + 4-Phospho-L-aspartate (R00480, EC 2.7.2.4). Catalysed by aspartate kinase: smi_1687.
2) 4-Phospho-L-aspartate <=> L-Aspartate 4-semialdehyde. L-Aspartate 4-semialdehyde + Orthophosphate + NADP+ <=> 4-Phospho-L-aspartate + NADPH + H+ (R02291, EC 1.2.1.11). Catalysed by aspartate-semialdehyde dehydrogenase: asd (smi_1133).
3) L-Aspartate 4-semialdehyde <=> L-Homoserine. L-Homoserine + NAD+ <=> L-Aspartate 4-semialdehyde + NADH + H+ (R01773, EC 1.1.1.3). Catalysed by homoserine dehydrogenase: thrA (smi_0773). Alternatively: L-Homoserine + NADP+ <=> L-Aspartate 4-semialdehyde + NADPH + H+ (R01775, EC 1.1.1.3). Catalysed by homoserine dehydrogenase: thrA.
4) L-Homoserine <=> O-Phospho-L-homoserine. ATP + L-Homoserine <=> ADP + O-Phospho-L-homoserine (R01771, EC 2.7.1.39). Catalysed by homoserine kinase: thrB (smi_0774).
5) O-Phospho-L-homoserine <=> L-Threonine. O-Phospho-L-homoserine + H2O <=> L-Threonine + Orthophosphate (R01466, EC 4.2.3.1). Catalysed by threonine synthase: thrC (smi_0193).

## Leucine biosynthesis, 2-oxoisovalerate => 2-oxoisocaproate (module M00432, complete in this genome)
1) 3-Methyl-2-oxobutanoic acid + Acetyl-CoA <=> alpha-Isopropylmalate. alpha-Isopropylmalate + CoA <=> Acetyl-CoA + 3-Methyl-2-oxobutanoic acid + H2O (R01213, EC 2.3.3.13). Catalysed by 2-isopropylmalate synthase: leuA (smi_1218).
2) alpha-Isopropylmalate <=> (2R,3S)-3-Isopropylmalate. alpha-Isopropylmalate <=> 2-Isopropylmaleate + H2O (R03968, EC 4.2.1.33). Catalysed by 3-isopropylmalate/(R)-2-methylmalate dehydratase large subunit: leuC (smi_1215); 3-isopropylmalate/(R)-2-methylmalate dehydratase small subunit: leuD (smi_1214). Then: (2R,3S)-3-Isopropylmalate <=> 2-Isopropylmaleate + H2O (R04001, EC 4.2.1.33). Catalysed by 3-isopropylmalate/(R)-2-methylmalate dehydratase large subunit: leuC; 3-isopropylmalate/(R)-2-methylmalate dehydratase small subunit: leuD.
3) (2R,3S)-3-Isopropylmalate => 4-Methyl-2-oxopentanoate. (2R,3S)-3-Isopropylmalate + NAD+ <=> (2S)-2-Isopropyl-3-oxosuccinate + NADH + H+ (R04426, EC 1.1.1.85). Catalysed by 3-isopropylmalate dehydrogenase: leuB (smi_1217). Then: 4-Methyl-2-oxopentanoate + CO2 <=> (2S)-2-Isopropyl-3-oxosuccinate (R01652). Non-enzymatic.

## C10-C20 isoprenoid biosynthesis, bacteria (module M00364, complete in this genome)
1) Dimethylallyl diphosphate + Isopentenyl diphosphate <=> Geranyl diphosphate. Dimethylallyl diphosphate + Isopentenyl diphosphate <=> Diphosphate + Geranyl diphosphate (R01658, EC 2.5.1.1). Catalysed by geranylgeranyl diphosphate synthase, type II: ispA (smi_1016).
2) Geranyl diphosphate + Isopentenyl diphosphate <=> trans,trans-Farnesyl diphosphate. Geranyl diphosphate + Isopentenyl diphosphate <=> Diphosphate + trans,trans-Farnesyl diphosphate (R02003, EC 2.5.1.10). Catalysed by geranylgeranyl diphosphate synthase, type II: ispA.
3) trans,trans-Farnesyl diphosphate + Isopentenyl diphosphate <=> Geranylgeranyl diphosphate. trans,trans-Farnesyl diphosphate + Isopentenyl diphosphate <=> Diphosphate + Geranylgeranyl diphosphate (R02061, EC 2.5.1.29). Catalysed by geranylgeranyl diphosphate synthase, type II: ispA.

## Cysteine biosynthesis, serine => cysteine (module M00021, complete in this genome)
1) L-Serine <=> O-Acetyl-L-serine. L-Serine + Acetyl-CoA <=> O-Acetyl-L-serine + CoA (R00586, EC 2.3.1.30). Catalysed by serine O-acetyltransferase: cysE (smi_1597).
2) O-Acetyl-L-serine + Hydrogen sulfide <=> L-Cysteine. O-Acetyl-L-serine + Hydrogen sulfide <=> L-Cysteine + Acetate (R00897, EC 2.5.1.47). Catalysed by cysteine synthase: cysK (smi_2060).

## Lysine biosynthesis, DAP aminotransferase pathway, aspartate => lysine (module M00527, partly present)
1) L-Aspartate <=> 4-Phospho-L-aspartate. Reaction R00480 (smi_1687), as in step 1 of module M00018.
2) 4-Phospho-L-aspartate <=> L-Aspartate 4-semialdehyde. Reaction R02291 (asd), as in step 2 of module M00018.
3) L-Aspartate 4-semialdehyde <=> (2S,4S)-4-Hydroxy-2,3,4,5-tetrahydrodipicolinate. L-Aspartate 4-semialdehyde + Pyruvate <=> (2S,4S)-4-Hydroxy-2,3,4,5-tetrahydrodipicolinate + H2O (R10147, EC 4.3.3.7). Catalysed by 4-hydroxy-tetrahydrodipicolinate synthase: dapA (smi_1132).
4) (2S,4S)-4-Hydroxy-2,3,4,5-tetrahydrodipicolinate <=> 2,3,4,5-Tetrahydrodipicolinate. 2,3,4,5-Tetrahydrodipicolinate + NAD+ + H2O <=> (2S,4S)-4-Hydroxy-2,3,4,5-tetrahydrodipicolinate + NADH + H+ (R04198, EC 1.17.1.8). Catalysed by 4-hydroxy-tetrahydrodipicolinate reductase: smi_1547. Alternatively: 2,3,4,5-Tetrahydrodipicolinate + NADP+ + H2O <=> (2S,4S)-4-Hydroxy-2,3,4,5-tetrahydrodipicolinate + NADPH + H+ (R04199, EC 1.17.1.8). Catalysed by 4-hydroxy-tetrahydrodipicolinate reductase: smi_1547.
5) 2,3,4,5-Tetrahydrodipicolinate <=> LL-2,6-Diaminoheptanedioate. Reaction R07613. No gene is listed for this step.
6) LL-2,6-Diaminoheptanedioate <=> meso-2,6-Diaminoheptanedioate. Reaction R02735. No gene is listed for this step.
7) meso-2,6-Diaminoheptanedioate <=> L-Lysine. meso-2,6-Diaminoheptanedioate <=> L-Lysine + CO2 (R00451, EC 4.1.1.20). Catalysed by diaminopimelate decarboxylase: lysA (smi_0303).

## Shikimate pathway, phosphoenolpyruvate + erythrose-4P => chorismate (module M00022, partly present)
1) Phosphoenolpyruvate + D-Erythrose 4-phosphate <=> 2-Dehydro-3-deoxy-D-arabino-heptonate 7-phosphate. Phosphoenolpyruvate + D-Erythrose 4-phosphate + H2O <=> 2-Dehydro-3-deoxy-D-arabino-heptonate 7-phosphate + Orthophosphate (R01826, EC 2.5.1.54). Catalysed by 3-deoxy-7-phosphoheptulonate synthase: smi_0590, smi_0591.
2) 2-Dehydro-3-deoxy-D-arabino-heptonate 7-phosphate <=> 3-Dehydroquinate. 2-Dehydro-3-deoxy-D-arabino-heptonate 7-phosphate <=> 3-Dehydroquinate + Orthophosphate (R03083, EC 4.2.3.4). Catalysed by 3-dehydroquinate synthase: aroB (smi_0757).
3) 3-Dehydroquinate <=> 3-Dehydroshikimate. 3-Dehydroquinate <=> 3-Dehydroshikimate + H2O (R03084, EC 4.2.1.10). Catalysed by 3-dehydroquinate dehydratase I: aroD (smi_0755).
4) 3-Dehydroshikimate <=> Shikimate. Reaction R02413. No gene is listed for this step.
5) Shikimate <=> Shikimate 3-phosphate. ATP + Shikimate <=> ADP + Shikimate 3-phosphate (R02412, EC 2.7.1.71). Catalysed by shikimate kinase: smi_0764.
6) Shikimate 3-phosphate <=> 5-O-(1-Carboxyvinyl)-3-phosphoshikimate. Phosphoenolpyruvate + Shikimate 3-phosphate <=> Orthophosphate + 5-O-(1-Carboxyvinyl)-3-phosphoshikimate (R03460, EC 2.5.1.19). Catalysed by 3-phosphoshikimate 1-carboxyvinyltransferase: aroA (smi_0763).
7) 5-O-(1-Carboxyvinyl)-3-phosphoshikimate <=> Chorismate. 5-O-(1-Carboxyvinyl)-3-phosphoshikimate <=> Chorismate + Orthophosphate (R01714, EC 4.2.3.5). Catalysed by chorismate synthase: aroC (smi_0758).

## C5 isoprenoid biosynthesis, mevalonate pathway (module M00095, partly present)
1) Acetyl-CoA <=> Acetoacetyl-CoA. Reaction R00238. No gene is listed for this step.
2) Acetoacetyl-CoA + Acetyl-CoA <=> (S)-3-Hydroxy-3-methylglutaryl-CoA. (S)-3-Hydroxy-3-methylglutaryl-CoA + CoA <=> Acetyl-CoA + H2O + Acetoacetyl-CoA (R01978, EC 2.3.3.10). Catalysed by hydroxymethylglutaryl-CoA synthase: smi_1619.
3) (S)-3-Hydroxy-3-methylglutaryl-CoA <=> (R)-Mevalonate. Reaction R02082. No gene is listed for this step.
4) (R)-Mevalonate <=> (R)-5-Phosphomevalonate. ATP + (R)-Mevalonate <=> ADP + (R)-5-Phosphomevalonate (R02245, EC 2.7.1.36). Catalysed by mevalonate kinase: smi_1747.
5) (R)-5-Phosphomevalonate <=> (R)-5-Diphosphomevalonate. ATP + (R)-5-Phosphomevalonate <=> ADP + (R)-5-Diphosphomevalonate (R03245, EC 2.7.4.2). Catalysed by phosphomevalonate kinase: smi_1745.
6) (R)-5-Diphosphomevalonate <=> Isopentenyl diphosphate. ATP + (R)-5-Diphosphomevalonate <=> ADP + Orthophosphate + Isopentenyl diphosphate + CO2 (R01121, EC 4.1.1.33). Catalysed by diphosphomevalonate decarboxylase: smi_1746.
7) Isopentenyl diphosphate <=> Dimethylallyl diphosphate (R01123, EC 5.3.3.2). Catalysed by isopentenyl-diphosphate Delta-isomerase: smi_1744.

## Ornithine-ammonia cycle (module M00978, partly present)
1) Ammonia <=> L-Glutamine. ATP + L-Glutamate + Ammonia <=> ADP + Orthophosphate + L-Glutamine (R00253, EC 6.3.1.2). Catalysed by glutamine synthetase: glnA (smi_0349).
2) L-Glutamine <=> Carbamoyl phosphate. 2 ATP + L-Glutamine + HCO3- + H2O <=> 2 ADP + Orthophosphate + L-Glutamate + Carbamoyl phosphate (R00575, EC 6.3.5.5). Catalysed by carbamoyl-phosphate synthase large subunit: carB (smi_1233); carbamoyl-phosphate synthase small subunit: carA (smi_1234).
3) Carbamoyl phosphate <=> L-Citrulline. Reaction R01398. No gene is listed for this step.
4) L-Citrulline <=> N-(L-Arginino)succinate. ATP + L-Citrulline + L-Aspartate <=> AMP + Diphosphate + N-(L-Arginino)succinate (R01954, EC 6.3.4.5). Catalysed by argininosuccinate synthase: argG (smi_1968).
5) N-(L-Arginino)succinate <=> L-Arginine. N-(L-Arginino)succinate <=> Fumarate + L-Arginine (R01086, EC 4.3.2.1). Catalysed by argininosuccinate lyase: argH (smi_1967).
6) L-Arginine <=> CO2 + Ammonia. Reaction R13308. No gene is listed for this step.

## Trehalose biosynthesis, D-glucose-1P => trehalose (module M00565, partly present)
1) D-Glucose 1-phosphate <=> ADP-glucose. ATP + D-Glucose 1-phosphate <=> Diphosphate + ADP-glucose (R00948, EC 2.7.7.27). Catalysed by glucose-1-phosphate adenylyltransferase: glgD (smi_1164), glgC (smi_1165).
2) ADP-glucose <=> Amylose. ADP-glucose + Amylose <=> ADP + Amylose (R02421, EC 2.4.1.21). Catalysed by starch synthase: glgA (smi_1163).
3) Amylose <=> Starch (R02110, EC 2.4.1.18). Catalysed by 1,4-alpha-glucan branching enzyme: glgB (smi_1166).
4) Starch <=> Maltodextrin. Reaction R11261. No gene is listed for this step.
5) Maltodextrin <=> 1-alpha-D-[(1->4)-alpha-D-Glucosyl](n-1)-alpha-D-glucopyranoside. Reaction R01824. No gene is listed for this step.
6) 1-alpha-D-[(1->4)-alpha-D-Glucosyl](n-1)-alpha-D-glucopyranoside <=> alpha,alpha-Trehalose. Reaction R11256. No gene is listed for this step.

## Phenylalanine biosynthesis, chorismate => phenylpyruvate => phenylalanine (module M00024, partly present)
1) Chorismate <=> Prephenate (R01715, EC 5.4.99.5). Catalysed by chorismate mutase: smi_1268.
2) Prephenate <=> Phenylpyruvate. Prephenate <=> Phenylpyruvate + H2O + CO2 (R01373, EC 4.2.1.51). Catalysed by prephenate dehydratase: pheA (smi_0765).
3) Phenylpyruvate <=> L-Phenylalanine. Reaction R00694. No gene is listed for this step.

## Further reactions
- (S)-3-Hydroxy-3-methylglutaryl-CoA <=> (R)-Mevalonate. (R)-Mevalonate + CoA + 2 NAD+ <=> (S)-3-Hydroxy-3-methylglutaryl-CoA + 2 NADH + 2 H+ (R02081, EC 1.1.1.88). Catalysed by hydroxymethylglutaryl-CoA reductase: smi_1618.
- Protoporphyrin <=> Heme. Protoporphyrin + Fe2+ <=> Heme + 2 H+ (R00310, EC 4.98.1.1). Catalysed by protoporphyrin/coproporphyrin ferrochelatase: hemH (smi_1138).
- 2-Phosphoglycolate <=> Glycolate. 2-Phosphoglycolate + H2O <=> Glycolate + Orthophosphate (R01334, EC 3.1.3.18). Catalysed by phosphoglycolate phosphatase: smi_1981.
- Glycine <=> L-Serine. 5,10-Methylenetetrahydrofolate + Glycine + H2O <=> Tetrahydrofolate + L-Serine (R00945, EC 2.1.2.1). Catalysed by glycine hydroxymethyltransferase: glyA (smi_1123).
- 5-Amino-6-(5'-phospho-D-ribitylamino)uracil <=> 5-Amino-6-(1-D-ribitylamino)uracil. 5-Amino-6-(5'-phospho-D-ribitylamino)uracil + H2O <=> 5-Amino-6-(1-D-ribitylamino)uracil + Orthophosphate (R07280, EC 3.1.3.104). Catalysed by 5-amino-6-(5-phospho-D-ribitylamino)uracil phosphatase: smi_0276.
- Riboflavin <=> FMN. ATP + Riboflavin <=> ADP + FMN (R00549, EC 2.7.1.26). Catalysed by riboflavin kinase / FMN adenylyltransferase: ribF (smi_1153).
- FMN <=> FAD. ATP + FMN <=> Diphosphate + FAD (R00161, EC 2.7.7.2). Catalysed by riboflavin kinase / FMN adenylyltransferase: ribF.
- D-Fructose 6-phosphate <=> D-Mannose 6-phosphate. D-Mannose 6-phosphate <=> D-Fructose 6-phosphate (R00772, EC 5.3.1.8). Catalysed by mannose-6-phosphate isomerase: pmi (smi_1427).
- Anthraniloyl-CoA <=> 2-Methylquinolin-4-ol. Anthraniloyl-CoA + 2 Malonyl-CoA <=> 2-Methylquinolin-4-ol + 3 CO2 + 3 CoA (R12049, EC 2.3.1.-). Catalysed by acyl carrier protein: acpP (smi_0054), acpP (smi_1683).
- Indoleglycerol phosphate <=> Indole. Indoleglycerol phosphate <=> Indole + D-Glyceraldehyde 3-phosphate (R02340, EC 4.2.1.20). Catalysed by tryptophan synthase alpha chain: smi_0547; tryptophan synthase beta chain: smi_0546.
- L-Methionine <=> S-Adenosyl-L-methionine. Orthophosphate + Diphosphate + S-Adenosyl-L-methionine <=> ATP + L-Methionine + H2O (R00177, EC 2.5.1.6). Catalysed by S-adenosylmethionine synthetase: metK (smi_1400).
- L-Arogenate <=> L-Phenylalanine. L-Arogenate <=> L-Phenylalanine + H2O + CO2 (R00691, EC 4.2.1.51). Catalysed by prephenate dehydratase: pheA.
- trans,trans-Farnesyl diphosphate <=> di-trans,poly-cis-Undecaprenyl diphosphate. trans,trans-Farnesyl diphosphate + 8 Isopentenyl diphosphate <=> di-trans,poly-cis-Undecaprenyl diphosphate + 8 Diphosphate (R06447, EC 2.5.1.31). Catalysed by undecaprenyl diphosphate synthase: uppS (smi_1855).
- Acyl-carrier protein + Malonyl-CoA <=> Malonyl-[acyl-carrier protein]. Malonyl-CoA + Acyl-carrier protein <=> CoA + Malonyl-[acyl-carrier protein] (R01626, EC 2.3.1.39). Catalysed by [acyl-carrier-protein] S-malonyltransferase: fabD (smi_1681).
- Acetyl-CoA <=> Malonyl-CoA. ATP + Acetyl-CoA + HCO3- <=> ADP + Orthophosphate + Malonyl-CoA (R00742, EC 6.4.1.2). Catalysed by acetyl-CoA carboxylase, biotin carboxylase subunit: smi_1676; acetyl-CoA carboxylase carboxyl transferase subunit alpha: smi_1674; acetyl-CoA carboxylase carboxyl transferase subunit beta: smi_1675; acetyl-CoA carboxylase biotin carboxyl carrier protein: accB (smi_1678).
- Malonyl-CoA <=> Dodecanoyl-[acyl-carrier protein]. Malonyl-CoA + Acetyl-CoA <=> Dodecanoyl-[acyl-carrier protein] (R11671). Catalysed by 3-oxoacyl-[acyl-carrier protein] reductase: smi_0845, fabG (smi_1680); [acyl-carrier-protein] S-malonyltransferase: fabD.
- Phosphoenolpyruvate + Glycerone <=> Pyruvate + Glycerone phosphate (R01012, EC 2.7.1.121). Catalysed by phosphoenolpyruvate---glycerone phosphotransferase subunit DhaK: smi_1051.
- Pyruvate <=> Phosphoenolpyruvate. ATP + Pyruvate <=> ADP + Phosphoenolpyruvate (R00200, EC 2.7.1.40). Catalysed by pyruvate kinase: pykF (smi_1005).
- Dimethylallyl diphosphate <=> tRNA containing 6-isopentenyladenosine. Dimethylallyl diphosphate + tRNA adenine <=> Diphosphate + tRNA containing 6-isopentenyladenosine (R01122, EC 2.5.1.75). Catalysed by tRNA dimethylallyltransferase: miaA (smi_1475).
- (S)-2-Acetolactate <=> (R)-Acetoin. (S)-2-Acetolactate <=> (R)-Acetoin + CO2 (R02948, EC 4.1.1.5). Catalysed by acetolactate decarboxylase: smi_0740.
- Diacetyl <=> (S)-Acetoin. Diacetyl + NADH + H+ <=> (S)-Acetoin + NAD+ (R09078, EC 1.1.1.304). Catalysed by meso-butanediol dehydrogenase / (S,S)-butanediol dehydrogenase / diacetyl reductase: smi_0567.
- L-Valine <=> 3-Methyl-2-oxobutanoic acid. L-Valine + Pyruvate <=> 3-Methyl-2-oxobutanoic acid + L-Alanine (R01215, EC 2.6.1.66). Catalysed by alanine-synthesizing transaminase: aspC2 (smi_0289).
- L-Glutamate <=> L-Glutamyl 5-phosphate. ATP + L-Glutamate <=> ADP + L-Glutamyl 5-phosphate (R00239, EC 2.7.2.11). Catalysed by glutamate 5-kinase: proB (smi_0935).
- 3-Phospho-D-glycerate <=> 3-Phospho-D-glyceroyl phosphate. ATP + 3-Phospho-D-glycerate <=> ADP + 3-Phospho-D-glyceroyl phosphate (R01512, EC 2.7.2.3). Catalysed by phosphoglycerate kinase: pgk (smi_0346).
